One subsystem of Antarctobacter_heliothermus (AuReMe/HoloInteract), a genome-scale metabolic model of Antarctobacter heliothermus: 4 reactions and 5 genes.
The model file names no subsystems; reactions are grouped by the subsystem or pathway that their identifiers have in BiGG, VMH, KEGG or MetaCyc, so a group may be only a fragment of its pathway.

- phenylacetyl-CoA + dioxygen + NADPH + H+ → 2-(1,2-epoxy-1,2-dihydrophenyl)acetyl-CoA + NADP+ + H2O in the cytosol. phenylacetyl-CoA 1,2-epoxidase, encoded by (BSI__Pflu_U_BE1__k141_1203_3) or (BSI__Pflu_U_BE1__k141_1203_1).
- 2-(1,2-epoxy-1,2-dihydrophenyl)acetyl-CoA ⇌ 2-oxepin-2(3H)-ylideneacetyl-CoA in the cytosol. 1,2-epoxyphenylacetyl-CoA isomerase (misleading), encoded by (BSI__Pflu_U_BE1__k141_9429_17) or (BSI__Pflu_U_BE1__k141_38903_13).
- 2-oxepin-2(3H)-ylideneacetyl-CoA + H2O → 3-oxo-5,6-didehydrosuberyl-CoA semialdehyde in the cytosol. 2-oxepin-2(3H)-ylideneacetyl-CoA hydrolyase, encoded by BSI__Pflu_U_BE1__k141_1203_7.
- 3-oxo-5,6-didehydrosuberyl-CoA semialdehyde + NADP+ + H2O → 3-oxo-5,6-didehydrosuberyl-CoA + NADPH + 2 H+ in the cytosol. 3-oxo-5,6-dehydrosuberyl-CoA semialdehyde dehydrogenase, encoded by BSI__Pflu_U_BE1__k141_1203_7.

Genes: BSI__Pflu_U_BE1__k141_9429_17, BSI__Pflu_U_BE1__k141_38903_13, BSI__Pflu_U_BE1__k141_1203_3, BSI__Pflu_U_BE1__k141_1203_1, BSI__Pflu_U_BE1__k141_1203_7

Subsystem: superpathway of phenylethylamine degradation